Cecum.out.p_ctg.gfa.seq.fa.len.circular.fa.152 (ParkinsonLab/ChickenGIT_modeling): methylaspartate cycle
Organism: an organism or community that the file does not name
15 reactions and 3 genes.

- H2O + NAD + L-Glutamate <-> H+ + NH3 + NADH + 2-Oxoglutarate in the cytosol. L-Glutamate:NAD+ oxidoreductase (deaminating) (EC 1.4.1.3), encoded by Cecum_out_p_ctg_gfa_seq_fa_len_circular__360671_361999. KEGG R00243; MetaNetX MNXR100085.
- Citrate <-> Isocitrate in the cytosol. citrate hydroxymutase (EC 4.2.1.3, 4.2.1.4), encoded by Cecum_out_p_ctg_gfa_seq_fa_len_circular__304703_306814. KEGG R01324; MetaNetX MNXR95384.
- NADP + Isocitrate -> CO2 + NADPH + 2-Oxoglutarate in the cytosol. Isocitrate:NADP+ oxidoreductase (decarboxylating) (EC 1.1.1.42), encoded by Cecum_out_p_ctg_gfa_seq_fa_len_circular__712575_711379. KEGG R00267; MetaNetX MNXR100781.
- NADP + Isocitrate <-> H+ + NADPH + Oxalosuccinate in the cytosol. Isocitrate:NADP+ oxidoreductase (decarboxylating) (EC 1.1.1.42), encoded by Cecum_out_p_ctg_gfa_seq_fa_len_circular__712575_711379. KEGG R01899; MetaNetX MNXR105340.
- H+ + Oxalosuccinate -> CO2 + 2-Oxoglutarate in the cytosol. oxalosuccinate carboxy-lyase (2-oxoglutarate-forming) (EC 1.1.1.42), encoded by Cecum_out_p_ctg_gfa_seq_fa_len_circular__712575_711379. KEGG R00268; MetaNetX MNXR105305.
- NADP + D-threo-Isocitric acid <-> H+ + NADPH + Oxalosuccinate in the cytosol. Isocitrate:NADP+ oxidoreductase (EC 1.1.1.42), encoded by Cecum_out_p_ctg_gfa_seq_fa_len_circular__712575_711379.
- NADP + D-erythro-Isocitric acid <-> H+ + NADPH + Oxalosuccinate in the cytosol. Isocitrate:NADP+ oxidoreductase (EC 1.1.1.42), encoded by Cecum_out_p_ctg_gfa_seq_fa_len_circular__712575_711379.
- Isocitrate <-> H2O + cis-Aconitate in the cytosol. isocitrate hydro-lyase (cis-aconitate-forming) (EC 4.2.1.3, 4.2.1.4), encoded by Cecum_out_p_ctg_gfa_seq_fa_len_circular__304703_306814. KEGG R01900; MetaNetX MNXR95387.
- Citrate <-> H2O + cis-Aconitate in the cytosol. citrate hydro-lyase (cis-aconitate-forming) (EC 4.2.1.3, 4.2.1.4), encoded by Cecum_out_p_ctg_gfa_seq_fa_len_circular__304703_306814. KEGG R01325; MetaNetX MNXR95386.
- D-threo-Isocitric acid <-> H2O + cis-Aconitate in the cytosol. isocitrate hydro-lyase (cis-aconitate-forming) (EC 4.2.1.3, 4.2.1.4), encoded by Cecum_out_p_ctg_gfa_seq_fa_len_circular__304703_306814.
- D-erythro-Isocitric acid <-> H2O + cis-Aconitate in the cytosol. isocitrate hydro-lyase (cis-aconitate-forming) (EC 4.2.1.3, 4.2.1.4), encoded by Cecum_out_p_ctg_gfa_seq_fa_len_circular__304703_306814.
- Citrate <-> D-threo-Isocitric acid in the cytosol. citrate hydroxymutase (EC 4.2.1.3, 4.2.1.4), encoded by Cecum_out_p_ctg_gfa_seq_fa_len_circular__304703_306814.
- NADP + D-threo-Isocitric acid -> CO2 + NADPH + 2-Oxoglutarate in the cytosol. Isocitrate:NADP+ oxidoreductase (decarboxylating) (EC 1.1.1.42), encoded by Cecum_out_p_ctg_gfa_seq_fa_len_circular__712575_711379.
- Citrate <-> D-erythro-Isocitric acid in the cytosol. citrate hydroxymutase (EC 4.2.1.3, 4.2.1.4), encoded by Cecum_out_p_ctg_gfa_seq_fa_len_circular__304703_306814.
- NADP + D-erythro-Isocitric acid -> CO2 + NADPH + 2-Oxoglutarate in the cytosol. Isocitrate:NADP+ oxidoreductase (decarboxylating) (EC 1.1.1.42), encoded by Cecum_out_p_ctg_gfa_seq_fa_len_circular__712575_711379.

Genes: Cecum_out_p_ctg_gfa_seq_fa_len_circular__360671_361999, Cecum_out_p_ctg_gfa_seq_fa_len_circular__712575_711379, Cecum_out_p_ctg_gfa_seq_fa_len_circular__304703_306814